One subsystem of 283165.4 (emmamglass/PATHGENN), a genome-scale metabolic model of Bartonella quintana str. Toulouse: 5 reactions and 5 genes.
The model file names no subsystems; reactions are grouped by the subsystem or pathway that their identifiers have in BiGG, VMH, KEGG or MetaCyc, so a group may be only a fragment of its pathway.
Gene identifiers with a prefix, such as bqu:BQ00530, appear to be sequence matches in KEGG and can belong to other species.

- beta-D-Mannose + Protein N-pros-phosphohistidine <=> D-mannose-6-phosphate + Protein histidine in the cytosol. Protein-N(pai)-phosphohistidine:sugar N(pai)-phosphotransferase (EC 2.7.1.69), encoded by bqu:BQ00530.
- D-Mannitol + Protein N-pros-phosphohistidine <=> 1-O-phosphonato-D-mannitol + Protein histidine in the cytosol. Protein-N(pai)-phosphohistidine:sugar N(pai)-phosphotransferase (EC 2.7.1.69), encoded by dat:HRM2_08670.
- D-Fructose + Protein N-pros-phosphohistidine <=> D-fructose-1-phosphate + Protein histidine in the cytosol. Protein-N(pai)-phosphohistidine:sugar N(pai)-phosphotransferase (EC 2.7.1.69), encoded by mro:MROS_0370.
- D-fructose-1-phosphate <=> D-Glyceraldehyde + Glycerone-phosphate in the cytosol. D-Fructose 1-phosphate D-glyceraldehyde-3-phosphate-lyase (EC 4.1.2.13), encoded by bqu:BQ11980.
- D-Allose 6-phosphate <=> Allulose 6-phosphate in the cytosol. D-Allose-6-Phosphate Aldose-Ketose-Isomerase (EC 5.3.1.-), encoded by pcay:FRD00_24375.

Genes: bqu:BQ00530, dat:HRM2_08670, pcay:FRD00_24375, bqu:BQ11980, mro:MROS_0370

Subsystem: Fructose and mannose metabolism